One subsystem of Rectum.out.p_ctg.gfa.seq.fa.len.circular.fa.160 (ParkinsonLab/ChickenGIT_modeling), a genome-scale metabolic model of an organism or community that the file does not name: 19 reactions and 5 genes.

reaction | equation | compartment | EC | gene rule | PMID
Ethanol:NAD+ oxidoreductase | NAD + Ethanol <-> H+ + Acetaldehyde + NADH | cytosol | 1.1.1.1 | Rectum_out_p_ctg_gfa_seq_fa_len_circular_920247_917671 | -
propanoyl-CoA:phosphate propanoyltransferase | Phosphate + Propionyl-CoA <-> CoA + Propionyl phosphate | cytosol | 2.3.1.222 | Rectum_out_p_ctg_gfa_seq_fa_len_circular_1363291_1362305 | -
Glycerol:NAD+ oxidoreductase | NAD + Glycerol <-> H+ + NADH + D-Glyceraldehyde | cytosol | 1.1.1.1 | Rectum_out_p_ctg_gfa_seq_fa_len_circular_920247_917671 or Rectum_out_p_ctg_gfa_seq_fa_len_circular_946589_945759 | -
Retinol:NAD+ oxidoreductase | NAD + Retinol <-> H+ + NADH + Retinal | cytosol | 1.1.1.1 | Rectum_out_p_ctg_gfa_seq_fa_len_circular_920247_917671 | -
Propane-1,3-diol:NAD+ 1-oxidoreductase | H+ + NADH + Propanal <-> NAD + Optal | cytosol | 1.1.1.1 | Rectum_out_p_ctg_gfa_seq_fa_len_circular_843_2000 or Rectum_out_p_ctg_gfa_seq_fa_len_circular_920247_917671 | -
Phenylethylalcohol:NAD+ oxidoreductase | NAD + 2-phenylethanol <-> H+ + NADH + alpha-Tolualdehyde | cytosol | 1.1.1.1 | Rectum_out_p_ctg_gfa_seq_fa_len_circular_920247_917671 | -
ATP:branched-chain-fatty-acid 1-phosphotransferase | ATP + H+ + Isobutyrate <-> ADP + 2-Methylpropionyl phosphate | cytosol | 2.7.2.7, 2.7.2.1, 2.7.2.15, 2.7.2.14 | Rectum_out_p_ctg_gfa_seq_fa_len_circular_1362247_1361054 | -
4-Hydroxyphenylethanol:NAD+ oxidoreductase | NAD + Tyrosol <-> H+ + NADH + 4-Hydroxyphenylacetaldehyde | cytosol | 1.1.1.1 | Rectum_out_p_ctg_gfa_seq_fa_len_circular_920247_917671 | -
rxn03282 | NAD + 5beta-Cholestane-3alpha,7alpha,26-triol <-> H+ + NADH + 3alpha,7alpha-Dihydroxy-5beta-cholestan-26-al | cytosol | 1.1.1.1 | Rectum_out_p_ctg_gfa_seq_fa_len_circular_920247_917671 | -
3,4-Dihydroxyphenylethyleneglycol:NAD+ oxidoreductase | NAD + 3,4-Dihydroxyphenylethyleneglycol <-> H+ + NADH + 3,4-Dihydroxymandelaldehyde | cytosol | 1.1.1.1 | Rectum_out_p_ctg_gfa_seq_fa_len_circular_920247_917671 | -
3-Methylbutanol:NAD(P) oxidoreductase | NAD + Isoamyl alcohol <-> H+ + NADH + 3-Methylbutanal | cytosol | 1.1.1.1 | Rectum_out_p_ctg_gfa_seq_fa_len_circular_920247_917671 | -
1-hydroxymethylnaphthalene:NAD+ oxidoreductase | NAD + 1-Naphthalenemethanol <-> H+ + NADH + 1-Naphthaldehyde | cytosol | 1.1.1.1 | Rectum_out_p_ctg_gfa_seq_fa_len_circular_920247_917671 | -
(2-naphthyl)methanol:NAD+ oxidoreductase | NAD + (2-Naphthyl)methanol <-> H+ + NADH + 2-Naphthaldehyde | cytosol | 1.1.1.1 | Rectum_out_p_ctg_gfa_seq_fa_len_circular_920247_917671 | -
Trichloroethanol:NAD+ oxidoreductase | H+ + NADH + Chloral hydrate -> H2O + NAD + Trichloroethanol | cytosol | 1.1.1.1 | Rectum_out_p_ctg_gfa_seq_fa_len_circular_920247_917671 | -
alcophosphamide:NAD+ oxidoreductase | H+ + NADH + Aldophosphamide <-> NAD + Alcophosphamide | cytosol | 1.1.1.1 | Rectum_out_p_ctg_gfa_seq_fa_len_circular_920247_917671 | -
2-phenyl-1,3-propanediol monocarbamate:NAD+ oxidoreductase | NAD + 2-Phenyl-1,3-propanediol monocarbamate <-> H+ + NADH + 3-Carbamoyl-2-phenylpropionaldehyde | cytosol | 1.1.1.1 | Rectum_out_p_ctg_gfa_seq_fa_len_circular_920247_917671 | -
4-hydroxy-5-phenyltetrahydro-1,3-oxazin-2-one:NAD+ oxidoreductase | NAD + 4-Hydroxy-5-phenyltetrahydro-1,3-oxazin-2-one <-> H+ + NADH + 5-Phenyl-1,3-oxazinane-2,4-dione | cytosol | 1.1.1.1 | Rectum_out_p_ctg_gfa_seq_fa_len_circular_920247_917671 | -
trans-3-Chloro-2-propene-1-ol:NAD+ oxidoreductase | NAD + trans-3-Chloro-2-propene-1-ol <-> H+ + NADH + 3-Chloroallyl aldehyde | cytosol | 1.1.1.1 | Rectum_out_p_ctg_gfa_seq_fa_len_circular_920247_917671 | -
cis-3-Chloro-2-propene-1-ol:NAD+ oxidoreductase | NAD + cis-3-Chloro-2-propene-1-ol <-> H+ + NADH + cis-3-Chloroallyl aldehyde | cytosol | 1.1.1.1 | Rectum_out_p_ctg_gfa_seq_fa_len_circular_920247_917671 | -

Subsystem: (S)-propane-1,2-diol degradation